2-Oxocarboxylic acid metabolism - Anastrepha ludens (Mexican fruit fly)
KEGG pathway alud01210
Organism: Anastrepha ludens (Mexican fruit fly) (Eukaryotes > Animals > Insects > Diptera)
The steps and any description are KEGG's general ones. This genome's genes are matched to them by orthology.
Class: Pathway map

[Citrate cycle, first carbon oxidation, oxaloacetate => 2-oxoglutarate (module M00010, complete in this genome)]
Step 1: Oxaloacetate + Acetyl-CoA => Citrate. Citrate + CoA <=> Acetyl-CoA + H2O + Oxaloacetate (R00351, EC 2.3.3.1). Catalysed by citrate synthase: kdn (128858955), 128867874.
Step 2: Citrate => Isocitrate. Citrate <=> cis-Aconitate + H2O (R01325, EC 4.2.1.3). Catalysed by aconitate hydratase: 128855282, mAcon1 (128865287). Then: Isocitrate <=> cis-Aconitate + H2O (R01900, EC 4.2.1.3). Catalysed by aconitate hydratase: 128855282, mAcon1. Alternatively: Citrate <=> Isocitrate (R01324, EC 4.2.1.3). Catalysed by aconitate hydratase: 128855282, mAcon1.
Step 3: Isocitrate => 2-Oxoglutarate. Isocitrate + NADP+ <=> Oxalosuccinate + NADPH + H+ (R01899, EC 1.1.1.42). Catalysed by isocitrate dehydrogenase: Idh (128860853). Then: Oxalosuccinate <=> 2-Oxoglutarate + CO2 (R00268, EC 1.1.1.42). Catalysed by isocitrate dehydrogenase: Idh. Alternatively: Isocitrate + NADP+ <=> 2-Oxoglutarate + CO2 + NADPH + H+ (R00267, EC 1.1.1.42). Catalysed by isocitrate dehydrogenase: Idh. Alternatively: Isocitrate + NAD+ <=> 2-Oxoglutarate + CO2 + NADH + H+ (R00709, EC 1.1.1.41). Catalysed by isocitrate dehydrogenase (NAD+): Idh3b (128855207), Idh3a (128858678), Idh3g (128871829).

[Further reactions]
- 3-Methyl-2-oxobutanoic acid <=> L-Valine. L-Valine + 2-Oxoglutarate <=> 3-Methyl-2-oxobutanoic acid + L-Glutamate (R01214, EC 2.6.1.42). Catalysed by branched-chain amino acid aminotransferase: Bcat (128858043).
- (S)-3-Methyl-2-oxopentanoic acid <=> L-Isoleucine. L-Isoleucine + 2-Oxoglutarate <=> (S)-3-Methyl-2-oxopentanoic acid + L-Glutamate (R02199, EC 2.6.1.42). Catalysed by branched-chain amino acid aminotransferase: Bcat.
- N-Acetylornithine => L-Ornithine. N-Acetylornithine + H2O <=> Acetate + L-Ornithine (R00669, EC 3.5.1.14). Catalysed by aminoacylase: 128857977, 128857978, 128857979.
- 2-Oxoglutarate <=> L-Glutamate. L-Alanine + 2-Oxoglutarate <=> Pyruvate + L-Glutamate (R00258, EC 2.6.1.2). Catalysed by alanine transaminase: 128857955.
- Links 2-Oxoglutarate + L-Phenylalanine and L-Glutamate + Phenylpyruvate. L-Phenylalanine + 2-Oxoglutarate <=> Phenylpyruvate + L-Glutamate (R00694, EC 2.6.1.1). Catalysed by aspartate aminotransferase, cytoplasmic: Got1 (128862508); aspartate aminotransferase, mitochondrial: 128865364, 128865365.
- Links 2-Oxoglutarate + L-Tyrosine and L-Glutamate + 3-(4-Hydroxyphenyl)pyruvate. L-Tyrosine + 2-Oxoglutarate <=> 3-(4-Hydroxyphenyl)pyruvate + L-Glutamate (R00734, EC 2.6.1.1). Catalysed by aspartate aminotransferase, cytoplasmic: Got1; aspartate aminotransferase, mitochondrial: 128865364, 128865365.
- 2-Oxoglutarate => Succinyl-CoA. 2-Oxoglutarate + CoA + NAD+ <=> Succinyl-CoA + CO2 + NADH + H+ (R08549, EC 1.2.1.105). Catalysed by 2-oxoglutarate dehydrogenase E1 component: Nc73EF (128861288); dihydrolipoyl dehydrogenase: 128860186; 2-oxoglutarate dehydrogenase E2 component (dihydrolipoamide succinyltransferase): 128867302.
- 2-Oxoadipate => Glutaryl-CoA. 2-Oxoadipate + CoA + NAD+ <=> Glutaryl-CoA + CO2 + NADH + H+ (R01933, EC 1.2.1.-). Catalysed by dihydrolipoyl dehydrogenase: 128860186; 2-oxoglutarate dehydrogenase E2 component (dihydrolipoamide succinyltransferase): 128867302; 2-oxoadipate dehydrogenase E1 component: 128854755.
- Pyruvate => Acetyl-CoA. Pyruvate + CoA + NAD+ <=> Acetyl-CoA + CO2 + NADH + H+ (R00209, EC 1.2.1.104). Catalysed by pyruvate dehydrogenase E1 component subunit alpha: 128858894, 128858895; pyruvate dehydrogenase E1 component subunit beta: Pdhb (128855006); dihydrolipoyl dehydrogenase: 128860186; pyruvate dehydrogenase E2 component (dihydrolipoyllysine-residue acetyltransferase): muc (128864484).
- 3-Methyl-2-oxobutanoic acid => 2-Methylpropanoyl-CoA. 3-Methyl-2-oxobutanoic acid + CoA + NAD+ <=> 2-Methylpropanoyl-CoA + CO2 + NADH + H+ (R01210, EC 1.2.1.25). Catalysed by 2-oxoisovalerate dehydrogenase E1 component subunit alpha: BckdhA (128863837); 2-oxoisovalerate dehydrogenase E1 component subunit beta: BckdhB (128863372); dihydrolipoyl dehydrogenase: 128860186; 2-oxoisovalerate dehydrogenase E2 component (dihydrolipoyl transacylase): Dbct (128858630).
- 2-Oxobutanoate <=> (S)-2-Aminobutanoate. (S)-2-Aminobutanoate + 2-Oxoglutarate <=> 2-Oxobutanoate + L-Glutamate (R10991, EC 2.6.1.42). Catalysed by branched-chain amino acid aminotransferase: Bcat.
- 2-Oxobutanoate <=> (S)-2-Aminobutanoate. L-Alanine + 2-Oxobutanoate <=> Pyruvate + (S)-2-Aminobutanoate (R10992, EC 2.6.1.44). Catalysed by alanine-glyoxylate transaminase / (R)-3-amino-2-methylpropionate-pyruvate transaminase: 128860585.
- (S)-3-Methyl-2-oxopentanoic acid => (S)-2-Methylbutanoyl-CoA. (S)-3-Methyl-2-oxopentanoic acid + CoA + NAD+ <=> (S)-2-Methylbutanoyl-CoA + CO2 + NADH + H+ (R03171, EC 1.2.1.25). Catalysed by 2-oxoisovalerate dehydrogenase E1 component subunit alpha: BckdhA; 2-oxoisovalerate dehydrogenase E1 component subunit beta: BckdhB; dihydrolipoyl dehydrogenase: 128860186; 2-oxoisovalerate dehydrogenase E2 component (dihydrolipoyl transacylase): Dbct.
- Oxaloacetate <=> L-Aspartate. L-Aspartate + 2-Oxoglutarate <=> Oxaloacetate + L-Glutamate (R00355, EC 2.6.1.1). Catalysed by aspartate aminotransferase, cytoplasmic: Got1; aspartate aminotransferase, mitochondrial: 128865364, 128865365.
- 4-Methyl-2-oxopentanoate <=> L-Leucine. L-Leucine + 2-Oxoglutarate <=> 4-Methyl-2-oxopentanoate + L-Glutamate (R01090, EC 2.6.1.42). Catalysed by branched-chain amino acid aminotransferase: Bcat.
- 4-Methyl-2-oxopentanoate => 3-Methylbutanoyl-CoA. 4-Methyl-2-oxopentanoate + CoA + NAD+ <=> 3-Methylbutanoyl-CoA + CO2 + NADH + H+ (R01651, EC 1.2.1.25). Catalysed by 2-oxoisovalerate dehydrogenase E1 component subunit alpha: BckdhA; 2-oxoisovalerate dehydrogenase E1 component subunit beta: BckdhB; dihydrolipoyl dehydrogenase: 128860186; 2-oxoisovalerate dehydrogenase E2 component (dihydrolipoyl transacylase): Dbct.
- L-Alanine <=> Pyruvate. L-Alanine + Glyoxylate <=> Pyruvate + Glycine (R00369, EC 2.6.1.44). Catalysed by alanine-glyoxylate transaminase / (R)-3-amino-2-methylpropionate-pyruvate transaminase: 128860585; alanine-glyoxylate transaminase / serine-glyoxylate transaminase / serine-pyruvate transaminase: Agxt (128867590).
- Links 2-Oxo-5-methylthiopentanoic acid and Homomethionine. 2-Oxo-5-methylthiopentanoic acid + L-Amino acid <=> Homomethionine + 2-Oxo acid (R08622, EC 2.6.1.-). Catalysed by branched-chain amino acid aminotransferase: Bcat.
- Links 2-Oxo-6-methylthiohexanoic acid and Dihomomethionine. 2-Oxo-6-methylthiohexanoic acid + L-Amino acid <=> Dihomomethionine + 2-Oxo acid (R08626, EC 2.6.1.-). Catalysed by branched-chain amino acid aminotransferase: Bcat.

[Modules complete in this genome]
- Citrate cycle, first carbon oxidation, oxaloacetate => 2-oxoglutarate (M00010)
- Citrate cycle, second carbon oxidation, 2-oxoglutarate => oxaloacetate (M00011)
- Pyruvate oxidation, pyruvate => acetyl-CoA (M00307)
